One subsystem of AGORA2 Bacillus thuringiensis IBL 200, a genome-scale metabolic model of Bacillus thuringiensis IBL 200, version 2.01: 3 reactions and 14 genes.

reaction | equation | compartment | EC | gene rule | PMID
Superoxide Dismutase | 2 H+ + 2 superoxide -> Hydrogen peroxide + O2 | cytosol | 1.15.1.1 | (BTHUR0013_RS20280 or BTHUR0013_RS26045) or BTHUR0013_RS06880 or BTHUR0013_RS24885 | -
hydrogen peroxide reductase (thioredoxin) | Hydrogen peroxide + Reduced thioredoxin -> 2 H2O + Oxidized thioredoxin | cytosol | 1.11.1.7 | BTHUR0013_RS24455 or BTHUR0013_RS06470 or BTHUR0013_RS03605 or BTHUR0013_RS01860 or BTHUR0013_RS21905 or BTHUR0013_RS11065 or BTHUR0013_RS10405 | -
Hydrogen-Peroxide:Hydrogen-Peroxide Oxidoreductase Ec:1.11.1.6 | 2 Hydrogen peroxide -> 2 H2O + O2 | cytosol | 1.11.1.6 | BTHUR0013_RS14735 or BTHUR0013_RS23140 or BTHUR0013_RS05360 | -

Genes: BTHUR0013_RS20280, BTHUR0013_RS26045, BTHUR0013_RS06880, BTHUR0013_RS24885, BTHUR0013_RS24455, BTHUR0013_RS06470, BTHUR0013_RS03605, BTHUR0013_RS01860, BTHUR0013_RS21905, BTHUR0013_RS11065, BTHUR0013_RS10405, BTHUR0013_RS14735, BTHUR0013_RS23140, BTHUR0013_RS05360

Subsystem: ROS detoxification